Cofactor and Prosthetic Group Biosynthesis in Paenibacillus alvei DSM 29
Subsystem of EMBL GEMs Paenibacillus alvei DSM 29, a genome-scale metabolic model of Paenibacillus alvei DSM 29. It holds 111 reactions and 99 genes.
The model file names no subsystems; reactions are grouped by the subsystem or pathway that their identifiers have in BiGG, VMH, KEGG or MetaCyc, so a group may be only a fragment of its pathway.

- Apoprotein + CoA → Acyl carrier protein + H+ + Adenosine 3',5'-bisphosphate in the cytosol. Acyl-carrier protein synthase (EC 2.7.8.7), encoded by acpS [WP_005543344_1].
- Chorismate + L-Glutamine → 4-amino-4-deoxychorismate + L-Glutamate in the cytosol. 4-amino-4-deoxychorismate synthase (EC 2.6.1.85), encoded by OB446_RS40785 [WP_005545582_1] and WP_005545587.1.
- 4-amino-4-deoxychorismate → 4-Aminobenzoate + H+ + Pyruvate in the cytosol. 4-aminobenzoate synthase (EC 4.1.3.38), encoded by OB446_RS40795 [WP_005545589_1] or mltG [WP_005547513_1].
- 4-Aminobenzoate + 6-hydroxymethyl-dihydropterin pyrophosphate → Dihydropteroate + Diphosphate in the cytosol. Dihydropteroate synthase (EC 2.5.1.15), encoded by folP [WP_005545591_1].
- ATP + Dihydropteroate + L-Glutamate → ADP + 7,8-Dihydrofolate + H+ + Phosphate in the cytosol. Dihydrofolate synthase (EC 6.3.2.17), encoded by OB446_RS59610 [WP_005547355_1].
- 7,8-Dihydrofolate + H+ + NADPH ⇌ NADP+ + 5,6,7,8-Tetrahydrofolate in the cytosol. Dihydrofolate reductase (EC 1.5.1.3), encoded by OB446_RS47750 [WP_005549928_1].
- Glyceraldehyde 3-phosphate + H+ + Pyruvate → CO2 + 1-deoxy-D-xylulose 5-phosphate in the cytosol. 1-deoxy-D-xylulose 5-phosphate synthase (EC 2.2.1.7), encoded by dxs [WP_005546724_1].
- 1-deoxy-D-xylulose 5-phosphate + H+ + NADPH → 2-C-methyl-D-erythritol 4-phosphate + NADP+ in the cytosol. 1-deoxy-D-xylulose reductoisomerase (EC 1.1.1.267), encoded by OB446_RS53550 [WP_005550549_1].
- 2-C-methyl-D-erythritol 4-phosphate + CTP + H+ → 4-(cytidine 5'-diphospho)-2-C-methyl-D-erythritol + Diphosphate in the cytosol. 2-C-methyl-D-erythritol 4-phosphate cytidylyltransferase (EC 2.7.7.60), encoded by ispD [WP_005544589_1].
- 4-(cytidine 5'-diphospho)-2-C-methyl-D-erythritol + ATP → 2-phospho-4-(cytidine 5'-diphospho)-2-C-methyl-D-erythritol + ADP + H+ in the cytosol. 4-(cytidine 5'-diphospho)-2-C-methyl-D-erythritol kinase (EC 2.7.1.148), encoded by ispE [WP_005545523_1].
- 2-phospho-4-(cytidine 5'-diphospho)-2-C-methyl-D-erythritol → 2-C-methyl-D-erythritol 2,4-cyclodiphosphate + CMP in the cytosol. 2-C-methyl-D-erythritol 2,4-cyclodiphosphate synthase (EC 4.6.1.12), encoded by ispF [WP_005544587_1].
- 2-C-methyl-D-erythritol 2,4-cyclodiphosphate + NADH → 1-hydroxy-2-methyl-2-(E)-butenyl 4-diphosphate + H2O + NAD+ in the cytosol. 2C-methyl-D-erythritol 2,4 cyclodiphosphate dehydratase, encoded by ispG [WP_005547310_1] or OB446_RS52345 [WP_005549804_1].
- H+ + 1-hydroxy-2-methyl-2-(E)-butenyl 4-diphosphate + NADH → Dimethylallyl diphosphate + H2O + NAD+ in the cytosol. 1-hydroxy-2-methyl-2-(E)-butenyl 4-diphosphate reductase (dmpp) (EC 1.17.1.2), encoded by rpsA [WP_005546887_1] or OB446_RS45490 [WP_040736176_1].
- Dimethylallyl diphosphate + Isopentenyl diphosphate → Geranyl diphosphate + Diphosphate in the cytosol. Dimethylallyltranstransferase (EC 2.5.1.1), encoded by OB446_RS49415 [WP_005550808_1] or WP_081505732.1.
- Geranyl diphosphate + Isopentenyl diphosphate → Farnesyl diphosphate + Diphosphate in the cytosol. Geranyltranstransferase (EC 2.5.1.10), encoded by OB446_RS49415 [WP_005550808_1] or WP_081505732.1.
- Farnesyl diphosphate + 5 Isopentenyl diphosphate → All-trans-Octaprenyl diphosphate + 5 Diphosphate in the cytosol. Octaprenyl pyrophosphate synthase (EC 2.5.1.90), no gene assigned.
- 1,4-Dihydroxy-2-naphthoate + All-trans-Octaprenyl diphosphate → 2-Demethylmenaquinone 8 + CO2 + H+ + Diphosphate in the cytosol. 1,4-dihydroxy-2-naphthoate octaprenyltransferase, encoded by OB446_RS39450 [WP_005545118_1].
- 2-Demethylmenaquinone 8 + S-Adenosyl-L-methionine → S-Adenosyl-L-homocysteine + H+ + Menaquinone 8 in the cytosol. S-adenosylmethione:2-demethylmenaquinone methyltransferase, encoded by OB446_RS49545 [WP_005550848_1].
- 1,4-Dihydroxy-2-naphthoate + H+ + All-trans-Octaprenyl diphosphate → 2-Demethylmenaquinol 8 + CO2 + Diphosphate in the cytosol. 1,4-dihydroxy-2-naphthoate octaprenyltransferase (EC 2.5.1.74), encoded by OB446_RS44710 [WP_005546914_1] and OB446_RS44715 [WP_005546917_1].
- 2-Demethylmenaquinol 8 + S-Adenosyl-L-methionine → S-Adenosyl-L-homocysteine + H+ + Menaquinol 8 in the cytosol. S-adenosylmethione:2-demthylmenaquinole methyltransferase (menaquinone 8) (EC 2.1.1.163), encoded by OB446_RS49545 [WP_005550848_1] or OB446_RS54620 [WP_005551185_1].
- Isopentenyl diphosphate ⇌ Dimethylallyl diphosphate in the cytosol. Isopentenyl-diphosphate D-isomerase (EC 5.3.3.2), encoded by fni [WP_005544890_1].
- H+ + 1-hydroxy-2-methyl-2-(E)-butenyl 4-diphosphate + NADH → H2O + Isopentenyl diphosphate + NAD+ in the cytosol. 1-hydroxy-2-methyl-2-(E)-butenyl 4-diphosphate reductase (ipdp) (EC 1.17.1.2), encoded by rpsA [WP_005546887_1] or OB446_RS45490 [WP_040736176_1].
- ATP + L-Glutamate + TRNA (Glu) → AMP + L-Glutamyl-tRNA(Glu) + Diphosphate in the cytosol. Glutamyl-tRNA synthetase (EC 6.1.1.24), encoded by WP_081505709.1.
- L-Glutamyl-tRNA(Glu) + H+ + NADPH → L-Glutamate 1-semialdehyde + NADP+ + TRNA (Glu) in the cytosol. Glutamyl-tRNA reductase (EC 1.2.1.70), encoded by hemA [WP_005547329_1].
- L-Glutamate 1-semialdehyde ⇌ 5-Amino-4-oxopentanoate in the cytosol. Glutamate-1-semialdehyde aminotransferase (EC 5.4.3.8), encoded by OB446_RS33445 [WP_005543232_1] or hemL [WP_005544231_1] or WP_081505747.1.
- 2 5-Amino-4-oxopentanoate → H+ + 2 H2O + Porphobilinogen in the cytosol. Porphobilinogen synthase (EC 4.2.1.24), encoded by hemB [WP_005547340_1].
- H2O + 4 Porphobilinogen → Hydroxymethylbilane + 4 Ammonium in the cytosol. Hydroxymethylbilane synthase (EC 4.3.1.8), no gene assigned.
- Hydroxymethylbilane → H2O + Uroporphyrinogen III in the cytosol. Uroporphyrinogen-III synthase (EC 4.2.1.75), encoded by cobA [WP_005547339_1].
- 2 S-Adenosyl-L-methionine + Uroporphyrinogen III → 2 S-Adenosyl-L-homocysteine + Dihydrosirohydrochlorin + H+ in the cytosol. Uroporphyrinogen methyltransferase (EC 2.1.1.107), encoded by rsmI [WP_005545511_1] or cobA [WP_005547339_1].
- Dihydrosirohydrochlorin + NAD+ → H+ + NADH + Sirohydrochlorin in the cytosol. Sirohydrochlorin dehydrogenase (NAD) (EC 1.3.1.76), encoded by rsmI [WP_005545511_1] or OB446_RS59555 [WP_005547336_1].
- Fe2+ + Sirohydrochlorin → 3 H+ + Siroheme in the cytosol. Sirohydrochlorin ferrochelatase (EC 4.99.1.4), encoded by rsmI [WP_005545511_1] or OB446_RS59555 [WP_005547336_1].
- 4 H+ + Uroporphyrinogen III → 4 CO2 + Coproporphyrinogen III in the cytosol. Uroporphyrinogen decarboxylase (uroporphyrinogen III) (EC 4.1.1.37), encoded by hemE [WP_005546030_1].
- Coproporphyrinogen III + 2 H+ + O2 → 2 CO2 + 2 H2O + Protoporphyrinogen IX in the cytosol. Coproporphyrinogen oxidase (O2 required) (EC 1.3.3.3), encoded by hemW [WP_005547871_1].
- 1.5 O2 + Protoporphyrinogen IX → 3 H2O + Protoporphyrin in the cytosol. Protoporphyrinogen oxidase (aerobic) (EC 1.3.3.4), encoded by WP_005544865.1 or hemG [WP_005546032_1].
- Fe2+ + Protoporphyrin → 2 H+ + Protoheme in the cytosol. Ferrochelatase (EC 4.99.1.1), encoded by hemH [WP_005546031_1].
- L-Aspartate + H+ → Beta-Alanine + CO2 in the cytosol. Aspartate 1-decarboxylase (EC 4.1.1.15), encoded by panD [WP_005547006_1] or OB446_RS50765 [WP_005549317_1].
- Beta-Alanine + ATP + (R)-Pantoate → AMP + H+ + (R)-Pantothenate + Diphosphate in the cytosol. Pantothenate synthase (EC 6.3.2.1), encoded by panC [WP_005547005_1].
- ATP + (R)-Pantothenate → D-4'-Phosphopantothenate + ADP + H+ in the cytosol. Pantothenate kinase (EC 2.7.1.33), encoded by udk [WP_005543720_1] or OB446_RS40765 [WP_005545574_1].
- L-Aspartate + O2 → H+ + Hydrogen peroxide + Iminoaspartate in the cytosol. L-aspartate oxidase (EC 1.4.3.16), encoded by nadB [WP_005544350_1].
- Dihydroxyacetone phosphate + Iminoaspartate → 2 H2O + Phosphate + Quinolinate in the cytosol. Quinolinate synthase (EC 2.5.1.72), encoded by nadA [WP_005544348_1].
- 2 H+ + 5-Phospho-alpha-D-ribose 1-diphosphate + Quinolinate → CO2 + Nicotinate D-ribonucleotide + Diphosphate in the cytosol. Nicotinate-nucleotide diphosphorylase (carboxylating) (EC 2.4.2.19), encoded by nadC [WP_005544349_1].
- Dethiobiotin + 2 Sulfur ⇌ Biotin + Hydrogen sulfide in the cytosol. Biotin synthase (EC 2.8.1.6), no gene assigned.
- ATP + Cobinamide + H+ ⇌ Adenosyl cobinamide + Inorganic triphosphate in the cytosol. Cobinamide adenyltransferase (EC 2.5.1.17), encoded by cobO [WP_005545081_1].
- ATP + Cob(I)alamin + H+ ⇌ Adenosylcobalamin + Inorganic triphosphate in the cytosol. Cob(I)alamin adenosyltransferase (EC 2.5.1.17), encoded by cobO [WP_005545081_1].
- ATP + Cobinamide + H2O → Adenosyl cobinamide + Phosphate + Diphosphate in the cytosol. Cobinamide adenyltransferase, encoded by cobO [WP_005545081_1].
- ATP + Cob(I)alamin + H2O → Adenosylcobalamin + Phosphate + Diphosphate in the cytosol. Cob(I)alamin adenosyltransferase (EC 2.5.1.17), encoded by cobO [WP_005545081_1].
- D-Ribulose 5-phosphate → 3,4-dihydroxy-2-butanone 4-phosphate + Formate + H+ in the cytosol. 3,4-Dihydroxy-2-butanone-4-phosphate synthase (EC 4.1.99.12), encoded by OB446_RS44470 [WP_040735831_1].
- 4-(1-D-Ribitylamino)-5-aminouracil + 3,4-dihydroxy-2-butanone 4-phosphate → 6,7-Dimethyl-8-(1-D-ribityl)lumazine + 2 H2O + Phosphate in the cytosol. Riboflavin synthase (EC 2.5.1.78), encoded by ribH [WP_005546822_1] or (ribE [WP_005546819_1] and ribH [WP_005546822_1]).
- 2 6,7-Dimethyl-8-(1-D-ribityl)lumazine → 4-(1-D-Ribitylamino)-5-aminouracil + Riboflavin in the cytosol. Riboflavin synthase (EC 2.5.1.9), encoded by ribH [WP_005546822_1] or (ribE [WP_005546819_1] and ribH [WP_005546822_1]).
- ATP + Riboflavin → ADP + FMN + H+ in the cytosol. Riboflavin kinase (EC 2.7.1.26), encoded by OB446_RS53490 [WP_005550534_1].
- ATP + FMN + H+ → FAD + Diphosphate in the cytosol. FMN adenylyltransferase (EC 2.7.7.2), encoded by OB446_RS53490 [WP_005550534_1].
- FMN + H+ + NADH → Reduced FMN + NAD+ in the cytosol. FMN reductase (EC 1.5.1.42), encoded by OB446_RS60665 [WP_005547736_1] or WP_051135188.1.
- FMN + H+ + NADPH → Reduced FMN + NADP+ in the cytosol. FMN reductase (EC 1.5.1.39), encoded by WP_051135188.1.
- 2,3-dihydroxybenzoylserine + H2O → 2,3-Dihydroxybenzoate + H+ + L-Serine in the cytosol. 2 3 dihydroxybenzoylserine hydrolase, no gene assigned.
- 2,3-Dihydro-2,3-dihydroxybenzoate + NAD+ ⇌ 2,3-Dihydroxybenzoate + H+ + NADH in the cytosol. 2,3-dihydro-2,3-dihydroxybenzoate dehydrogenase (EC 1.3.1.28), encoded by OB446_RS43300 [WP_005546381_1].
- 2,3-Dihydroxybenzoate + ATP + H+ → (2,3-Dihydroxybenzoyl)adenylate + Diphosphate in the cytosol. 2,3-dihydroxybenzoate adenylate synthase (EC 2.7.7.58), encoded by OB446_RS43310 [WP_005546385_1].
- 3 (2,3-Dihydroxybenzoyl)adenylate + 3 L-seryl-AMP → 6 AMP + Enterochelin + 6 H+ in the cytosol. Enterochelin synthase, no gene assigned.
- ATP + H+ + L-Serine ⇌ Diphosphate + L-seryl-AMP in the cytosol. (L-seryl)adenylate synthase, encoded by WP_005549942.1.
- Oxidized glutathione + H+ + NADPH ⇌ 2 Reduced glutathione + NADP+ in the cytosol. Glutathione oxidoreductase (EC 1.8.1.7), no gene assigned.
- GTP + H2O → 2-Amino-4-hydroxy-6-(erythro-1,2,3-trihydroxypropyl)dihydropteridine triphosphate + Formate + H+ in the cytosol. GTP cyclohydrolase I (EC 3.5.4.16), encoded by folE [WP_005543323_1] or queF [WP_005545552_1].
- 2-Amino-4-hydroxy-6-(erythro-1,2,3-trihydroxypropyl)dihydropteridine triphosphate + H2O → Dihydroneopterin monophosphate + H+ + Diphosphate in the cytosol. Dihydroneopterin triphosphate pyrophosphatase (EC 3.6.1.67), encoded by OB446_RS32350 [WP_005542895_1] or OB446_RS34165 [WP_005543401_1] or recQ [WP_005548746_1] or OB446_RS51900 [WP_005549674_1].
- Dihydroneopterin monophosphate + H2O → Dihydroneopterin + Phosphate in the cytosol. Dihydroneopterin monophosphate dephosphorylase (EC 3.6.1.-), encoded by OB446_RS32350 [WP_005542895_1] or OB446_RS34165 [WP_005543401_1] or recQ [WP_005548746_1].
- Dihydroneopterin ⇌ 6-hydroxymethyl dihydropterin + Glycolaldehyde in the cytosol. Dihydroneopterin aldolase reversible (EC 4.1.2.25), encoded by WP_005544396.1.
- 6-hydroxymethyl dihydropterin + ATP → 6-hydroxymethyl-dihydropterin pyrophosphate + AMP + H+ in the cytosol. 6-hydroxymethyl-dihydropterin pyrophosphokinase (EC 2.7.6.3), no gene assigned.
- GTP + 3 H2O → 2,5-Diamino-6-(ribosylamino)-4-(3H)-pyrimidinone 5'-phosphate + Formate + 2 H+ + Diphosphate in the cytosol. GTP cyclohydrolase II (25drapp) (EC 3.5.4.25), no gene assigned.
- 2,5-Diamino-6-(ribosylamino)-4-(3H)-pyrimidinone 5'-phosphate + H+ + H2O → 5-Amino-6-(5'-phosphoribosylamino)uracil + Ammonium in the cytosol. Diaminohydroxyphosphoribosylaminopryrimidine deaminase (25drapp) (EC 3.5.4.26), encoded by ribD [WP_040735413_1].
- 5-Amino-6-(5'-phosphoribosylamino)uracil + H+ + NADPH → 5-Amino-6-(5'-phosphoribitylamino)uracil + NADP+ in the cytosol. 5-amino-6-(5-phosphoribosylamino)uracil reductase (EC 1.1.1.193), encoded by ribD [WP_040735413_1].
- 5-Amino-6-(5'-phosphoribitylamino)uracil + H2O → 4-(1-D-Ribitylamino)-5-aminouracil + Phosphate in the cytosol. Pyrimidine phosphatase (EC 3.1.3.-), no gene assigned.
- ATP + GTP → AMP + Guanosine 3'-diphosphate 5'-triphosphate + H+ in the cytosol. GTP diphosphokinase (EC 2.7.6.5), encoded by yjbM [WP_005546116_1].
- Guanosine 3'-diphosphate 5'-triphosphate + H2O → GTP + Diphosphate in the cytosol. Guanosine 3'-diphosphate 5'-triphosphate 3'-diphosphatase (EC 3.1.7.2), no gene assigned.
- 4-Methyl-5-(2-hydroxyethyl)-thiazole + ATP → 4-Methyl-5-(2-phosphoethyl)-thiazole + ADP + H+ in the cytosol. Hydroxyethylthiazole kinase (EC 2.7.1.50), encoded by thiM [WP_005544148_1].
- 2-Methyl-4-amino-5-hydroxymethylpyrimidine diphosphate + 4-Methyl-5-(2-phosphoethyl)-thiazole + H+ → Diphosphate + Thiamin monophosphate in the cytosol. Thiamine-phosphate diphosphorylase (EC 2.5.1.3), encoded by thiE [WP_005544152_1].
- ATP + Thiamin monophosphate → ADP + Thiamine diphosphate in the cytosol. Thiamine-phosphate kinase (EC 2.7.4.16), no gene assigned.
- 4-Amino-5-hydroxymethyl-2-methylpyrimidine + ATP → 4-Amino-2-methyl-5-phosphomethylpyrimidine + ADP + H+ in the cytosol. Hydroxymethylpyrimidine kinase (ATP) (EC 2.7.1.49), encoded by thiD [WP_005544150_1] or pdxK [WP_005545816_1].
- 4-Amino-2-methyl-5-phosphomethylpyrimidine + ATP → 2-Methyl-4-amino-5-hydroxymethylpyrimidine diphosphate + ADP in the cytosol. Phosphomethylpyrimidine kinase (EC 2.7.4.7), encoded by WP_005543961.1 or thiD [WP_005544150_1] or pdxK [WP_005545816_1].
- 2-Methyl-4-amino-5-hydroxymethylpyrimidine diphosphate + H2O → 4-Amino-2-methyl-5-phosphomethylpyrimidine + H+ + Phosphate in the cytosol. 2-Methyl-4-amino-5-hydroxymethylpyrimidine diphosphatase, encoded by OB446_RS47185 [WP_005549023_1].
- Chorismate ⇌ Isochorismate in the cytosol. Isochorismate synthase (EC 5.4.4.2), encoded by dhbC [WP_005546383_1].
- H2O + Isochorismate → 2,3-Dihydro-2,3-dihydroxybenzoate + Pyruvate in the cytosol. Isochorismatase (EC 3.3.2.1), encoded by OB446_RS43315 [WP_005546386_1].
- H+ + Octanoyl-ACP (n-C8:0ACP) → Acyl carrier protein + Octanoate (protein bound) in the cytosol. Lipoyl(octanoyl) transferase, encoded by lipB [WP_005546771_1].
- [4Fe-4S] iron-sulfur cluster + 2 S-Adenosyl-L-methionine + H+ + NAD+ + Octanoate (protein bound) → [2Fe-2S] iron-sulfur cluster + 2 5'-Deoxyadenosine + 2 Fe2+ + Lipoate (protein bound) + 2 L-Methionine + NADH in the cytosol. Lipoate synthase, encoded by WP_005551170.1.
- [2Fe-2S] iron-sulfur cluster + S-Adenosyl-L-methionine + Dethiobiotin → [2Fe-1S] desulfurated iron-sulfur cluster + Biotin + 5'-Deoxyadenosine + H+ + L-Methionine in the cytosol. Biotin synthase, no gene assigned.
- [2Fe-1S] desulfurated iron-sulfur cluster + IscS with bound sulfur + IscU scaffold protein → 4 H+ + IscS sulfur acceptor protein + IscU with bound [2Fe-2S] cluster in the cytosol. ISC [2Fe-2S] regeneration, encoded by (OB446_RS60020 [WP_005547487_1] and OB446_RS54265 [WP_005551082_1]) or (OB446_RS60020 [WP_005547487_1] and sufU [WP_005551261_1]).
- L-Cysteine + IscS sulfur acceptor protein → L-Alanine + IscS with bound sulfur in the cytosol. ISC Cysteine desulfuration, encoded by OB446_RS60020 [WP_005547487_1].
- FADH2 + 2 Fe2+ + 2 IscS with bound sulfur + IscU with bound [2Fe-2S] cluster → FAD + 6 H+ + 2 IscS sulfur acceptor protein + IscU with two bound [2Fe-2S] clusters in the cytosol. ISC [2Fe-2S] Synthesis II, encoded by OB446_RS60020 [WP_005547487_1] and OB446_RS54265 [WP_005551082_1].
- FADH2 + 2 H+ + IscU with two bound [2Fe-2S] clusters → FAD + IscU with bound [4Fe-4S] cluster in the cytosol. ISC [4Fe-4S] Reduction, encoded by sufU [WP_005551261_1] or (OB446_RS60020 [WP_005547487_1] and OB446_RS54265 [WP_005551082_1]).
- 4 H+ + IscU with bound [4Fe-4S] cluster → [4Fe-4S] iron-sulfur cluster + IscU scaffold protein in the cytosol. ISC [4Fe-4S] Transfer, encoded by (OB446_RS60020 [WP_005547487_1] and OB446_RS54265 [WP_005551082_1]) or (OB446_RS54245 [WP_005551076_1] and sufU [WP_005551261_1]).
- 4 H+ + IscU with bound [2Fe-2S] cluster → [2Fe-2S] iron-sulfur cluster + IscU scaffold protein in the cytosol. ISC [2Fe-2S] Transfer, encoded by (OB446_RS60020 [WP_005547487_1] and OB446_RS54265 [WP_005551082_1]) or (OB446_RS54245 [WP_005551076_1] and sufU [WP_005551261_1]).
- 5'-Deoxyadenosine + H2O → 5'-deoxyribose + Adenine in the cytosol. 5'-deoxyadenosine nuclosidase, encoded by OB446_RS61865 [WP_005548179_1].
- 3-Methyl-2-oxobutanoate + H2O + 5,10-Methylenetetrahydrofolate → 2-Dehydropantoate + 5,6,7,8-Tetrahydrofolate in the cytosol. 3-methyl-2-oxobutanoate hydroxymethyltransferase (EC 2.1.2.11), encoded by panB [WP_005547004_1].
- 2-Dehydropantoate + H+ + NADPH → NADP+ + (R)-Pantoate in the cytosol. 2-dehydropantoate 2-reductase (EC 1.1.1.169), encoded by OB446_RS61450 [WP_005548041_1] or ilvC [WP_005548686_1].
- H2O + NAD+ → AMP + 2 H+ + NMN in the cytosol. NAD diphosphatase (EC 3.6.1.9), encoded by OB446_RS61180 [WP_005547902_1] or WP_040735669.1.
- ATP + H+ + NMN → NAD+ + Diphosphate in the cytosol. Nicotinamide-nucleotide adenylyltransferase (EC 2.7.7.18), encoded by OB446_RS60950 [WP_005547828_1] or OB446_RS58110 [WP_040737396_1].
- ATP + NAD+ → ADP + H+ + NADP+ in the cytosol. NAD kinase (EC 2.7.1.23), encoded by OB446_RS54555 [WP_005551167_1].
- H2O + NAD+ → ADPribose + H+ + Nicotinamide in the cytosol. NAD nucleosidase (EC 3.5.1.-), no gene assigned.
- H2O + Nicotinamide → Nicotinate + Ammonium in the cytosol. Nicotinamidase (EC 3.5.1.19), encoded by OB446_RS48890 [WP_005550652_1].
- ATP + Deamino-NAD+ + Ammonium → AMP + H+ + NAD+ + Diphosphate in the cytosol. NAD synthase (nh3) (EC 6.3.1.5), encoded by nadE [WP_005543359_1] or nadE [WP_005550655_1].
- ATP + H+ + Octanoate (n-C8:0) → AMP + Octanoate (protein bound) + Diphosphate in the cytosol. Octanoate non-lipoylated apo domain ligase, encoded by lplA [WP_005549013_1].
- N-((R)-4-Phosphopantothenoyl)-L-cysteine + H+ → CO2 + Pantetheine 4'-phosphate in the cytosol. Phosphopantothenoylcysteine decarboxylase (EC 4.1.1.36), encoded by coaBC [WP_005548262_1].
- ATP + H+ + Pantetheine 4'-phosphate → Dephospho-CoA + Diphosphate in the cytosol. Pantetheine-phosphate adenylyltransferase (EC 2.7.7.3), encoded by coaD [WP_005551868_1].
- ATP + Dephospho-CoA → ADP + CoA + H+ in the cytosol. Dephospho-CoA kinase (EC 2.7.1.24), encoded by coaE [WP_005551586_1].
- ATP + N Ribosylnicotinamide C11H15N2O5 → ADP + H+ + NMN in the cytosol. Ribosylnicotinamide kinase (EC 2.7.1.22), encoded by WP_005549307.1.
- 2-Succinyl-6-hydroxy-2,4-cyclohexadiene-1-carboxylate → H2O + O-Succinylbenzoate in the cytosol. O-succinylbenzoate-CoA synthase (EC 4.2.1.113), no gene assigned.
- ATP + CoA + O-Succinylbenzoate → AMP + Diphosphate + O-Succinylbenzoyl-CoA in the cytosol. O-succinylbenzoate-CoA ligase (EC 6.2.1.26), encoded by OB446_RS54390 [WP_005551117_1].
- H+ + O-Succinylbenzoyl-CoA → 1,4-dihydroxy-2-napthoyl-CoA + H2O in the cytosol. 1,4-dihydroxy-2-napthoyl-CoA synthase, no gene assigned.
- 1,4-dihydroxy-2-napthoyl-CoA + H2O → CoA + 1,4-Dihydroxy-2-naphthoate + H+ in the cytosol. 1,4-dihydroxy-2-napthoyl-CoA thioesterase, encoded by OB446_RS56110 [WP_005551684_1].
- H2O + Pyridoxamine 5'-phosphate → Phosphate + Pyridoxamine in the cytosol. Hypothetical enyme (EC 3.1.3.74), encoded by OB446_RS47620 [WP_005549895_1].
- ATP + Pyridoxamine → ADP + H+ + Pyridoxamine 5'-phosphate in the cytosol. Pyridoxamine kinase (EC 2.7.1.35), no gene assigned.
- H2O + Pyridoxine 5'-phosphate → Phosphate + Pyridoxine in the cytosol. Pyridoxine 5-phosphate phosphatase (EC 3.1.3.74), encoded by OB446_RS47185 [WP_005549023_1] or OB446_RS47620 [WP_005549895_1].
- ATP + Pyridoxine → ADP + H+ + Pyridoxine 5'-phosphate in the cytosol. Pyridoxine kinase (EC 2.7.1.35), no gene assigned.
- ATP + Pyridoxal → ADP + H+ + Pyridoxal 5'-phosphate in the cytosol. Pyridoxal kinase (EC 2.7.1.35), no gene assigned.
- H2O + Pyridoxal 5'-phosphate → Phosphate + Pyridoxal in the cytosol. Pyridoxal 5-phosphate phosphatase (EC 3.1.3.74), encoded by OB446_RS47185 [WP_005549023_1] or OB446_RS47620 [WP_005549895_1].